L_lactis_310 (DriesClose/Validation-PaRMMoSaHN): coenzyme A biosynthesis II (eukaryotic)
Organism: an organism or community that the file does not name
3 reactions and 3 genes.

- H+ + (R)-4'-Phosphopantothenoyl-L-cysteine -> CO2 + Phosphopantetheine in the cytosol. N-[(R)-4'-Phosphopantothenoyl]-L-cysteine carboxy-lyase (EC 4.1.1.36), encoded by MAHDIM_03215.
- ATP + Phosphopantetheine <-> PPi + Dephospho-CoA in the cytosol. ATP:pantetheine-4'-phosphate adenylyltransferase (EC 2.7.7.3), encoded by MAHDIM_12280.
- ATP + Dephospho-CoA -> H+ + ADP + CoA in the cytosol. ATP:dephospho-CoA 3'-phosphotransferase (EC 2.7.1.24), encoded by MAHDIM_03745.

Genes: MAHDIM_03745, MAHDIM_12280, MAHDIM_03215